Lipopolysaccharide biosynthesis in Ramlibacter tataouinensis (strain ATCC BAA-407 / DSM 14655 / LMG 21543 / TTB310)
Subsystem of Path2Models BMID000000141592, a genome-scale metabolic model of Ramlibacter tataouinensis (strain ATCC BAA-407 / DSM 14655 / LMG 21543 / TTB310). It holds 18 reactions and 23 genes.
The model assigns no subsystems; reactions are grouped by the KEGG pathway of their KEGG reaction, so a group may be only a fragment of its pathway. Arrows are two-way because the pipeline did not curate directions.

reaction | equation | compartment | EC | gene rule | PMID
MNXR4759_i: D-glycero-beta-D-manno-heptose-7-phosphate aldose-ketose-isomerase | sedoheptulose 7-phosphate(2-) <=> D-glycero-beta-D-manno-heptose 7-phosphate | intracellular | 5.3.1.28 | Rta_04800 | -
MNXR2786_i: D-glycero-beta-D-manno-heptose 1,7-bisphosphate 7-phosphohydrolase | D-glycero-beta-D-manno-heptose 1,7-bisphosphate + H2O <=> D-glycero-beta-D-manno-heptose 1-phosphate + phosphate | intracellular | 3.1.3.82 | Rta_05570 | -
MNXR55602_i: ATP:D-glycero-beta-D-manno-heptose 1-phosphate adenylyltransferase | H(+) + D-glycero-beta-D-manno-heptose 1-phosphate + ATP <=> diphosphate(3-) + ADP-D-glycero-D-manno-heptose(2-) | intracellular | 2.7.7.70 | MetaCyc_GHCU_1400_MONOMER | -
MNXR55011_i: ADP-D-glycero-D-manno-heptose 6-epimerase | ADP-D-glycero-D-manno-heptose(2-) <=> ADP-L-glycero-beta-D-manno-heptose | intracellular | 5.1.3.20 | Rta_13590 or MetaCyc_GHCU_1399_MONOMER | -
MNXR3174_i: CTP:3-deoxy-D-manno-octulosonate cytidylyltransferase | H(+) + diphosphate(3-) + CMP-3-deoxy-D-manno-octulosonate <=> CTP(3-) + 3-deoxy-D-manno-octulosonate | intracellular | 2.7.7.38 | Rta_21940 or MetaCyc_GHCU_2255_MONOMER | -
MNXR3175_i: 3-Deoxy-D-manno-octulosonate-8-phosphate 8-phosphohydrolase | phosphate + 3-deoxy-D-manno-octulosonate <=> 8-phosphonato-3-deoxy-D-manno-oct-2-ulosonate(3-) + H2O | intracellular | 3.1.3.45 | MetaCyc_GHCU_3917_MONOMER | -
MNXR3176_i: phosphoenolpyruvate:D-arabinose-5-phosphate C-(1-carboxyvinyl)transferase (phosphate-hydrolysing, 2-carboxy-2-oxoethyl-forming) | D-arabinose 5-phosphate + H2O + phosphoenolpyruvate <=> 8-phosphonato-3-deoxy-D-manno-oct-2-ulosonate(3-) + phosphate | intracellular | 2.5.1.55, 4.1.2.16 | Rta_25800 or MetaCyc_GHCU_2649_MONOMER | -
MNXR37169_i: R05146 | (KDO)2-(lauroyl)-lipid IVA + holo-[acyl-carrier protein] <=> a dodecanoyl-[acp] + (KDO)2-lipid IVA | intracellular | 2.3.1.- | Rta_07850 or Rta_07860 | -
MNXR3620_i: CMP-3-deoxy-D-manno-oct-2-ulosonate:(KDO)-lipid IVA 3-deoxy-D-manno-oct-2-ulosonate transferase | H(+) + CMP + (KDO)2-lipid IVA <=> (KDO)-lipid IVA + CMP-3-deoxy-D-manno-octulosonate | intracellular | 2.4.99.13 | Rta_10980 | -
MNXR3619_i: CMP-3-deoxy-D-manno-oct-2-ulosonate:lipid IVA 3-deoxy-D-manno-oct-2-ulosonate transferase | H(+) + (KDO)-lipid IVA + CMP <=> lipid IVA(4-) + CMP-3-deoxy-D-manno-octulosonate | intracellular | 2.4.99.12 | Rta_10980 | -
MNXR5010_i: ATP:2,3,2',3'-tetrakis(3-hydroxytetradecanoyl)-D-glucosaminyl-beta-D-1,6-glucosaminyl-alpha-phosphate 4-O'-phosphotransferase | H(+) + lipid IVA(4-) + ADP <=> lipid A disaccharide + ATP | intracellular | 2.7.1.130 | Rta_21920 or MetaCyc_GHCU_2253_MONOMER | -
MNXR55674_i: UDP-2,3-bis(3-hydroxytetradecanoyl)glucosamine:2,3-bis-(3-hydroxytetradecanoyl)-alpha-D-glucosaminyl-1-phosphate 2,3-bis(3-hydroxytetradecanoyl)-glucosaminyltransferase | H(+) + lipid A disaccharide + UDP <=> UDP-2,3-bis(3-hydroxytetradecanoyl)-D-glucosamine(2-) + lipid X(2-) | intracellular | 2.4.1.182 | Rta_17560 or MetaCyc_GHCU_1807_MONOMER | -
MNXR5314_i: UDP-2,3-bis[(3R)-3-hydroxymyristoyl]-alpha-D-glucosamine 2,3-bis[(3R)-3-hydroxymyristoyl]-beta-D-glucosaminyl 1-phosphate phosphohydrolase | 2 H(+) + lipid X(2-) + UMP(2-) <=> UDP-2,3-bis(3-hydroxytetradecanoyl)-D-glucosamine(2-) + H2O | intracellular | 3.6.1.54 | Rta_15360 or MetaCyc_GHCU_1581_MONOMER | -
MNXR36061_i: (3R)-3-hydroxymyristoyl-[acyl-carrier protein]:UDP-3-O-[(3R)-3-hydroxymyristoyl]-alpha-D-glucosamine N-acetyltransferase | UDP-2,3-bis(3-hydroxytetradecanoyl)-D-glucosamine(2-) + holo-[acyl-carrier protein] <=> (3R)-3-Hydroxytetradecanoyl-[acyl-carrier protein] + UDP-3-O-[(3R)-3-hydroxytetradecanoyl]-D-glucosamine(1-) | intracellular | 2.3.1.191 | Rta_17530 | -
MNXR36064_i: (R)-3-Hydroxytetradecanoly-[acyl-carrier-protein]:UDP-N-acetyl-glucosamine 3-O-(3-hydroxytetradecanoyl)transferase | UDP-3-O-[(3R)-3-hydroxytetradecanoyl]-N-acetyl-alpha-D-glucosamine + holo-[acyl-carrier protein] <=> (3R)-3-Hydroxytetradecanoyl-[acyl-carrier protein] + UDP-N-acetyl-alpha-D-glucosamine(2-) | intracellular | 2.3.1.129 | Rta_17550 | -
MNXR56025_i: UDP-3-O-[(3R)-3-hydroxymyristoyl]-N-acetylglucosamine amidohydrolase | H2O + UDP-3-O-[(3R)-3-hydroxytetradecanoyl]-N-acetyl-alpha-D-glucosamine <=> UDP-3-O-[(3R)-3-hydroxytetradecanoyl]-D-glucosamine(1-) + acetate | intracellular | 3.5.1.108 | Rta_09760 or MetaCyc_GHCU_1008_MONOMER | -
MNXR9056_i: D-glycero-alpha-D-manno-heptose 1,7-bisphosphate 7-phosphohydrolase | H2O + D-glycero-alpha-D-manno-heptose 1,7-bisphosphate <=> D-glycero-alpha-D-manno-heptose 1-phosphate + phosphate | intracellular | 3.1.3.83 | Rta_05570 | -
MNXR19003_i: D-glycero-alpha-D-manno-heptose 7-phosphate aldose-ketose-isomerase | sedoheptulose 7-phosphate(2-) <=> D-glycero-alpha-D-manno-heptose 7-phosphate | intracellular | 5.3.1.28 | Rta_04800 | -

Genes: Rta_21940, MetaCyc_GHCU_2255_MONOMER, Rta_21920, MetaCyc_GHCU_2253_MONOMER, Rta_17560, MetaCyc_GHCU_1807_MONOMER, Rta_04800, Rta_05570, Rta_07850, Rta_07860, Rta_10980, Rta_13590, MetaCyc_GHCU_1399_MONOMER, Rta_15360, MetaCyc_GHCU_1581_MONOMER, Rta_25800, MetaCyc_GHCU_2649_MONOMER, Rta_17530, Rta_09760, MetaCyc_GHCU_1008_MONOMER, Rta_17550, MetaCyc_GHCU_3917_MONOMER, MetaCyc_GHCU_1400_MONOMER